EMBL GEMs Bacteroides coprosuis DSM 18011: Vitamins and Cofactor Biosynthesis
Organism: Bacteroides coprosuis DSM 18011
5 reactions and 3 genes.
The model file names no subsystems; reactions are grouped by the subsystem or pathway that their identifiers have in BiGG, VMH, KEGG or MetaCyc, so a group may be only a fragment of its pathway.

- 4-Amino-5-hydroxymethyl-2-methylpyrimidine + CTP -> 4-Amino-2-methyl-5-phosphomethylpyrimidine + CDP + H+ in the cytosol. Hydroxymethylpyrimidine kinase (CTP), encoded by WP_006744522.1.
- 4-Amino-5-hydroxymethyl-2-methylpyrimidine + UTP -> 4-Amino-2-methyl-5-phosphomethylpyrimidine + H+ + UDP in the cytosol. Hydroxymethylpyrimidine kinase (UTP), encoded by WP_006744522.1.
- 4-Amino-5-hydroxymethyl-2-methylpyrimidine + GTP -> 4-Amino-2-methyl-5-phosphomethylpyrimidine + GDP + H+ in the cytosol. Hydroxymethylpyrimidine kinase (GTP), encoded by WP_006744522.1.
- D-4'-Phosphopantothenate + CTP + L-Cysteine -> N-((R)-4-Phosphopantothenoyl)-L-cysteine + CDP + H+ + Phosphate in the cytosol. Phosphopantothenate-cysteine ligase (EC 6.3.2.5), encoded by WP_006744341.1.
- 3 FAD + Protoporphyrinogen IX -> 3 FADH2 + Protoporphyrin in the cytosol. Protoporphyrinogen oxidase (anaerobic, FAD), encoded by WP_006744365.1.